One carbon pool by folate in Shewanella baltica OS117
Subsystem of Path2Models BMID000000142363, a genome-scale metabolic model of Shewanella baltica OS117. It holds 25 reactions and 17 genes.
The model assigns no subsystems; reactions are grouped by the KEGG pathway of their KEGG reaction, so a group may be only a fragment of its pathway. Arrows are two-way because the pipeline did not curate directions.

1. 5,10-Methylenetetrahydrofolate:dUMP C-methyltransferase (MNXR5095_i), EC 2.1.1.45
   (6R)-5,10-methylenetetrahydrofolate + dUMP <=> dTMP + dihydrofolate(2-)  (intracellular)
   Genes: Sbal117_1289

2. 5,6,7,8-tetrahydrofolate:NAD+ oxidoreductase (MNXR14705_i), EC 1.5.1.3
   H(+) + NADH(2-) + dihydrofolate(2-) <=> (6S)-5,6,7,8-tetrahydrofolate + NAD(+)  (intracellular)
   Genes: Sbal117_0748 or Sbal117_1071

3. dihydrofolate:NAD+ oxidoreductase (MNXR14999_i), EC 1.5.1.3
   H(+) + NADH(2-) + folate <=> dihydrofolate(2-) + NAD(+)  (intracellular)
   Genes: Sbal117_1071

4. 5,6,7,8-tetrahydrofolate:NADP+ oxidoreductase (MNXR1561_i), EC 1.5.1.3
   H(+) + dihydrofolate(2-) + NADPH <=> NADP(+) + (6S)-5,6,7,8-tetrahydrofolate  (intracellular)
   Genes: Sbal117_0748 or Sbal117_1071

5. dihydrofolate:NADP+ oxidoreductase (MNXR2269_i), EC 1.5.1.3
   H(+) + NADPH + folate <=> dihydrofolate(2-) + NADP(+)  (intracellular)
   Genes: Sbal117_1071

6. 5-methyltetrahydrofolate:NADP+ oxidoreductase (MNXR3645_i), EC 1.5.1.20, 1.7.99.5
   H(+) + (6R)-5,10-methylenetetrahydrofolate + NADPH <=> 5-methyltetrahydrofolate(2-) + NADP(+)  (intracellular)
   Genes: Sbal117_3931

7. 5-Methyltetrahydrofolate:L-homocysteine S-methyltransferase (MNXR3495_i), EC 2.1.1.13, 2.1.1.14
   L-methionine zwitterion + (6S)-5,6,7,8-tetrahydrofolate <=> homocysteine zwitterion + 5-methyltetrahydrofolate(2-)  (intracellular)
   Genes: Sbal117_3507 or Sbal117_0807 or Sbal117_3273

8. 5-methyltetrahydrofolate:NAD+ oxidoreductase (MNXR3644_i), EC 1.5.1.20
   H(+) + NADH(2-) + (6R)-5,10-methylenetetrahydrofolate <=> 5-methyltetrahydrofolate(2-) + NAD(+)  (intracellular)
   Genes: Sbal117_3931

9. 5-methyltetrahydrofolate:ferredoxin oxidoreductase (MNXR8683_i), EC 1.5.7.1
   2 H(+) + 2 reduced ferredoxin + (6R)-5,10-methylenetetrahydrofolate <=> 2 oxidized ferredoxin + 5-methyltetrahydrofolate(2-)  (intracellular)
   Genes: Sbal117_3931

10. 5,6,7,8-tetrahydrofolate:NAD+ oxidoreductase (MNXR14706_i), EC 1.5.1.3
   2 H(+) + 2 NADH(2-) + folate <=> (6S)-5,6,7,8-tetrahydrofolate + 2 NAD(+)  (intracellular)
   Genes: Sbal117_1071

11. 5,10-methylenetetrahydrofolate:NAD+ oxidoreductase (MNXR3643_i), EC 1.5.1.15, 1.5.1.5
   (6R)-5,10-methylenetetrahydrofolate + NAD(+) <=> NADH(2-) + (6R)-5,10-methenyltetrahydrofolate  (intracellular)
   Genes: Sbal117_1715

12. R04326 (MNXR15637_i), EC 2.1.2.2
   H2O + N(1)-(5-phospho-D-ribosyl)glycinamide(1-) + (6R)-5,10-methenyltetrahydrofolate <=> 2 H(+) + N(2)-formyl-N(1)-(5-phospho-D-ribosyl)glycinamide(2-) + (6S)-5,6,7,8-tetrahydrofolate  (intracellular)
   Genes: Sbal117_1090 or Sbal117_1850

13. 10-Formyltetrahydrofolate:5'-phosphoribosylglycinamide formyltransferase (MNXR2551_i), EC 2.1.2.2
   H(+) + N(2)-formyl-N(1)-(5-phospho-D-ribosyl)glycinamide(2-) + (6S)-5,6,7,8-tetrahydrofolate <=> 10-formyltetrahydrofolate(2-) + N(1)-(5-phospho-D-ribosyl)glycinamide(1-)  (intracellular)
   Genes: Sbal117_1090 or Sbal117_1850 or Sbal117_0523 or Sbal117_0622

14. 10-Formyltetrahydrofolate:5'-phosphoribosyl-5-amino-4-imidazolecarboxamide formyltransferase (MNXR588_i), EC 2.1.2.3
   10-formyltetrahydrofolate(2-) + 5-amino-1-(5-phospho-D-ribosyl)imidazole-4-carboxamide(2-) <=> 5-formamido-1-(5-phospho-D-ribosyl)imidazole-4-carboxamide(2-) + (6S)-5,6,7,8-tetrahydrofolate  (intracellular)
   Genes: Sbal117_0523 or Sbal117_0622 or Sbal117_1090 or Sbal117_1850

15. 5,10-Methylenetetrahydrofolate:glycine hydroxymethyltransferase (MNXR2619_i), EC 2.1.2.1
   (6R)-5,10-methylenetetrahydrofolate + H2O + glycine <=> L-serine + (6S)-5,6,7,8-tetrahydrofolate  (intracellular)
   Genes: Sbal117_3300 or Sbal117_0755

16. S-aminomethyldihydrolipoylprotein:(6S)-tetrahydrofolate aminomethyltransferase (ammonia-forming) (MNXR55550_i), EC 2.1.2.10
   NH4(+) + dihydrolipoylprotein + (6R)-5,10-methylenetetrahydrofolate <=> (6S)-5,6,7,8-tetrahydrofolate + S(8)-aminomethyldihydrolipoylprotein  (intracellular)
   Genes: Sbal117_0755 or Sbal117_3300

17. 10-Formyltetrahydrofolate amidohydrolase (MNXR2317_i), EC 3.5.1.10
   H2O + 10-formyltetrahydrofolate(2-) <=> H(+) + formate + (6S)-5,6,7,8-tetrahydrofolate  (intracellular)
   Genes: Sbal117_1554

18. Formate:tetrahydrofolate ligase (ADP-forming) (MNXR2319_i), EC 3.5.4.9, 6.3.4.3
   ATP + formate + (6S)-5,6,7,8-tetrahydrofolate <=> 10-formyltetrahydrofolate(2-) + ADP + phosphate  (intracellular)
   Genes: Sbal117_0622 or Sbal117_0523 or Sbal117_1090 or Sbal117_1850

19. 5,10-Methenyltetrahydrofolate 5-hydrolase (decyclizing) (MNXR3641_i), EC 3.5.4.9, 6.3.4.3
   H2O + (6R)-5,10-methenyltetrahydrofolate <=> H(+) + 10-formyltetrahydrofolate(2-)  (intracellular)
   Genes: Sbal117_1715

20. 10-Formyltetrahydrofolate:L-methionyl-tRNA N-formyltransferase (MNXR55425_i), EC 2.1.2.9
   (6S)-5,6,7,8-tetrahydrofolate + N-formylmethionyl-tRNA(fMet) <=> 10-formyltetrahydrofolate(2-) + Met-tRNA(Met)  (intracellular)
   Genes: Sbal117_0031

21. 5,6,7,8-tetrahydrofolate:NADP+ oxidoreductase (MNXR14707_i), EC 1.5.1.3
   2 H(+) + 2 NADPH + folate <=> 2 NADP(+) + (6S)-5,6,7,8-tetrahydrofolate  (intracellular)
   Genes: Sbal117_1071

22. 5,10-methylenetetrahydrofolate:NADP+ oxidoreductase (MNXR3642_i), EC 1.5.1.5
   (6R)-5,10-methylenetetrahydrofolate + NADP(+) <=> (6R)-5,10-methenyltetrahydrofolate + NADPH  (intracellular)
   Genes: Sbal117_1715

23. 5-Formyltetrahydrofolate cyclo-ligase (ADP-forming) (MNXR55443_i), EC 6.3.3.2
   H(+) + ATP + 5-Formyltetrahydrofolate <=> H(+) + (6R)-5,10-methenyltetrahydrofolate + ADP + phosphate  (intracellular)
   Genes: Sbal117_0749

24. S-Aminomethyldihydrolipoylprotein:(6S)-tetrahydrofolate aminomethyltransferase (ammonia-forming) (MNXR55428_i), EC 2.1.2.10
   H2O + (6R)-5,10-methenyltetrahydrofolate <=> H(+) + 5-Formyltetrahydrofolate  (intracellular)
   Genes: Sbal117_0755

25. 5,10-Methylenetetrahydrofolate:D-alanine 2-hydroxymethyltransferase (MNXR14750_i), EC 2.1.2.7
   D-alanine zwitterion + (6R)-5,10-methylenetetrahydrofolate + H2O <=> 2-methylserine zwitterion + (6S)-5,6,7,8-tetrahydrofolate  (intracellular)
   Genes: Sbal117_0755 or Sbal117_3300